One subsystem of BiGGr 562_59070, a genome-scale metabolic model of Escherichia coli (genome 562.59070): 9 reactions and 9 genes.
The model file names no subsystems; reactions are grouped by the subsystem or pathway that their identifiers have in BiGG, VMH, KEGG or MetaCyc, so a group may be only a fragment of its pathway.

1. cytidine kinase (GTP)
   cytidine + GTP(4-) → cytidine 5'-monophosphate(2-) + GDP(3-) + hydron  (cytosol)
   Genes: LKCBGMGM_01680

2. deoxyuridine phosphorylase
   2'-deoxyuridine + phosphate ⇌ 2-deoxy-alpha-D-ribose 1-phosphate(2-) + uracil  (cytosol)
   Genes: LKCBGMGM_04065 or LKCBGMGM_04063

3. purine-nucleoside phosphorylase (Deoxyadenosine)
   2'-deoxyadenosine + phosphate ⇌ 2-deoxy-alpha-D-ribose 1-phosphate(2-) + adenine  (cytosol)
   Genes: LKCBGMGM_04063

4. uridine kinase (ATP:Uridine)
   ATP(4-) + uridine → ADP(3-) + hydron + uridine 5'-monophosphate(2-)  (cytosol)
   Genes: LKCBGMGM_01680

5. Nucleoside triphosphate pyrophosphorylase (gtp)
   GTP(4-) + H2O → guanosine 5'-monophosphate(2-) + hydron + diphosphate(3-)  (cytosol)
   Genes: LKCBGMGM_03949 or LKCBGMGM_01023

6. ADPribose diphosphatase
   ADP-D-ribose(2-) + H2O → adenosine 5'-monophosphate(2-) + 2 hydron + D-ribofuranose 5-phosphate(2-)  (cytosol)
   Genes: LKCBGMGM_00332 or LKCBGMGM_00673

7. Nucleoside triphosphate pyrophosphorylase (itp)
   H2O + ITP(4-) → hydron + IMP(2-) + diphosphate(3-)  (cytosol)
   Genes: LKCBGMGM_00837

8. Nucleoside triphosphate pyrophosphorylase (xtp)
   H2O + XTP(4-) → hydron + diphosphate(3-) + 5'-xanthylate(2-)  (cytosol)
   Genes: LKCBGMGM_00837

9. pyridoxamine kinase
   ATP(4-) + pyridoxaminium(1+) → ADP(3-) + hydron + pyridoxamine 5'-phosphate(1-)  (cytosol)
   Genes: LKCBGMGM_01361

Genes: LKCBGMGM_01680, LKCBGMGM_04065, LKCBGMGM_04063, LKCBGMGM_03949, LKCBGMGM_01023, LKCBGMGM_00332, LKCBGMGM_00673, LKCBGMGM_00837, LKCBGMGM_01361

Subsystem: Nucleotide Metabolism